Path2Models BMID000000142107: Pyrimidine metabolism
Organism: Mycobacterium tuberculosis KZN 605
41 reactions and 42 genes.
The model assigns no subsystems; reactions are grouped by the KEGG pathway of their KEGG reaction, so a group may be only a fragment of its pathway. Arrows are two-way because the pipeline did not curate directions.

1. ATP:UMP phosphotransferase (MNXR56029_i), EC 2.7.4.14, 2.7.4.22, 2.7.4.25, 2.7.4.4
   UDP + ADP ⇌ ATP + UMP(2-)  (intracellular)
   Genes: TBXG_001078 or TBXG_002265

2. UMP:diphosphate phospho-alpha-D-ribosyltransferase (MNXR56037_i), EC 2.4.2.9
   uracil + 5-phosphoribosyl diphosphate ⇌ diphosphate(3-) + UMP(2-)  (intracellular)
   Genes: TBXG_002581 or TBXG_003337

3. Orotidine-5'-phosphate:diphosphate phospho-alpha-D-ribosyl-transferase (MNXR55810_i), EC 2.4.2.10
   orotate + 5-phosphoribosyl diphosphate ⇌ diphosphate(3-) + orotidine 5'-phosphate(3-)  (intracellular)
   Genes: TBXG_000381

4. orotidine-5'-phosphate carboxy-lyase (UMP-forming) (MNXR3967_i), EC 4.1.1.23
   H(+) + orotidine 5'-phosphate(3-) ⇌ CO(2) + UMP(2-)  (intracellular)
   Genes: TBXG_002575

5. Uridine triphosphate pyrophosphohydrolase (MNXR3903_i), EC 3.1.3.31, 3.1.4.1, 3.6.1.19, 3.6.1.23, 3.6.1.8, 3.6.1.9
   H(+) + diphosphate(3-) + UMP(2-) ⇌ UTP (3-) + H2O  (intracellular)
   Genes: TBXG_002617 or TBXG_002946

6. UTP:RNA uridylyltransferase (MNXR59158_i), EC 2.7.7.48, 2.7.7.52, 2.7.7.6
   diphosphate(3-) + A 3'-phosphopolynucleotide ⇌ UTP (3-) + A 3'-phosphopolynucleotide  (intracellular)
   Genes: TBXG_000672 or TBXG_000673 or TBXG_002570 or TBXG_003478

7. polyribonucleotide:phosphate uridylyltransferase (MNXR59153_i), EC 2.7.7.8
   UDP + A 3'-phosphopolynucleotide ⇌ A 3'-phosphopolynucleotide + phosphate  (intracellular)
   Genes: TBXG_001180

8. CTP:RNA cytidylyltransferase (DNA-directed) (MNXR59157_i), EC 2.7.7.48, 2.7.7.6
   A 3'-phosphopolynucleotide + CTP(3-) ⇌ diphosphate(3-) + A 3'-phosphopolynucleotide  (intracellular)
   Genes: TBXG_000672 or TBXG_000673 or TBXG_002570 or TBXG_003478

9. polyribonucleotide:phosphate cytidylyltransferase (MNXR59155_i), EC 2.7.7.8
   CDP + A 3'-phosphopolynucleotide ⇌ A 3'-phosphopolynucleotide + phosphate  (intracellular)
   Genes: TBXG_001180

10. Deoxycytidine triphosphate:DNA deoxynucleotidyltransferase (DNA-directed) (MNXR14584_i), EC 2.7.7.7
   diphosphate(3-) + DNA ⇌ dCTP(3-) + DNA  (intracellular)
   Genes: TBXG_000002 or TBXG_001547 or TBXG_001772 or TBXG_002347 or TBXG_002411 or TBXG_003655 or TBXG_003726 or TBXG_003736

11. ATP:dCDP phosphotransferase (MNXR55764_i), EC 2.7.4.6
   H(+) + ATP + dCDP ⇌ dCTP(3-) + ADP  (intracellular)
   Genes: TBXG_001513

12. dCTP aminohydrolase (MNXR1475_i), EC 3.5.4.13, 3.5.4.14
   H(+) + H2O + dCTP(3-) ⇌ NH4(+) + dUTP(3-)  (intracellular)
   Genes: TBXG_000324

13. dUTP nucleotidohydrolase (MNXR1816_i), EC 3.6.1.19, 3.6.1.23
   H2O + dUTP(3-) ⇌ H(+) + diphosphate(3-) + dUMP  (intracellular)
   Genes: TBXG_001267 or TBXG_002617 or TBXG_002946

14. 5,10-methylenetetrahydrofolate,NADPH:dUMP C-methyltransferase (MNXR16754_i), EC 2.1.1.148
   H(+) + (6R)-5,10-methylenetetrahydrofolate + dUMP + NADPH ⇌ dTMP + NADP(+) + (6S)-5,6,7,8-tetrahydrofolate  (intracellular)
   Genes: TBXG_001211

15. 5,10-Methylenetetrahydrofolate:dUMP C-methyltransferase (MNXR5095_i), EC 2.1.1.45
   (6R)-5,10-methylenetetrahydrofolate + dUMP ⇌ dTMP + dihydrofolate(2-)  (intracellular)
   Genes: TBXG_001201

16. ATP:dTMP phosphotransferase (MNXR55303_i), EC 2.7.4.12, 2.7.4.9
   dTDP + ADP ⇌ dTMP + ATP  (intracellular)
   Genes: TBXG_003275

17. NADPH:oxidized-thioredoxin oxidoreductase (MNXR5117_i), EC 1.6.4.5, 1.8.1.9
   H(+) + thioredoxin disulfide + NADPH ⇌ thioredoxin + NADP(+)  (intracellular)
   Genes: TBXG_003931

18. 2'-Deoxyuridine 5'-diphosphate:oxidized-thioredoxin 2'-oxidoreductase (MNXR55892_i), EC 1.17.4.1
   thioredoxin + UDP ⇌ thioredoxin disulfide + H2O + dUDP  (intracellular)
   Genes: TBXG_000235 or TBXG_000572 or TBXG_000908 or TBXG_000911 or TBXG_001992

19. ATP:dUDP phosphotransferase (MNXR55763_i), EC 2.7.4.6
   H(+) + ATP + dUDP ⇌ dUTP(3-) + ADP  (intracellular)
   Genes: TBXG_001513

20. ATP:dUMP phosphotransferase (MNXR56041_i), EC 2.7.4.14, 2.7.4.22, 2.7.4.25, 2.7.4.4, 2.7.4.9, 2.7.4.-
   dUDP + ADP ⇌ dUMP + ATP  (intracellular)
   Genes: TBXG_003275

21. 2'-Deoxycytidine diphosphate:oxidized-thioredoxin 2'-oxidoreductase (MNXR55890_i), EC 1.17.4.1
   thioredoxin + CDP ⇌ thioredoxin disulfide + H2O + dCDP  (intracellular)
   Genes: TBXG_000235 or TBXG_000572 or TBXG_000908 or TBXG_000911 or TBXG_001992

22. ATP:dCMP phosphotransferase (MNXR55188_i), EC 2.7.4.14, 2.7.4.25, 2.7.4.-
   dCDP + ADP ⇌ dCMP(2-) + ATP  (intracellular)
   Genes: TBXG_002265

23. dCDP nucleotidohydrolase (MNXR55753_i), EC 3.6.1.12, 3.6.1.15, 3.6.1.19, 3.6.1.6, 3.6.1.9
   H2O + dCDP ⇌ H(+) + dCMP(2-) + phosphate  (intracellular)
   Genes: TBXG_002265

24. deoxythymidine triphosphate:DNA deoxynucleotidyltransferase (DNA-directed) (MNXR14585_i), EC 2.7.7.7
   diphosphate(3-) + DNA ⇌ dTTP(3-) + DNA  (intracellular)
   Genes: TBXG_000002 or TBXG_001547 or TBXG_001772 or TBXG_002347 or TBXG_002411 or TBXG_003655 or TBXG_003726 or TBXG_003736

25. ATP:dTDP phosphotransferase (MNXR55761_i), EC 2.7.4.6
   H(+) + dTDP + ATP ⇌ dTTP(3-) + ADP  (intracellular)
   Genes: TBXG_001513

26. CTP aminohydrolase (MNXR1476_i), EC 3.5.4.13
   H(+) + H2O + CTP(3-) ⇌ UTP (3-) + NH4(+)  (intracellular)
   Genes: TBXG_000324

27. UTP:ammonia ligase (ADP-forming) (MNXR1317_i), EC 6.3.4.2
   2 H(+) + CTP(3-) + ADP + phosphate ⇌ UTP (3-) + NH4(+) + ATP  (intracellular)
   Genes: TBXG_002279

28. Cytidine aminohydrolase (MNXR1374_i), EC 3.5.4.5
   H(+) + H2O + cytidine ⇌ NH4(+) + uridine  (intracellular)
   Genes: TBXG_003344

29. Deoxycytidine aminohydrolase (MNXR1478_i), EC 3.5.4.14, 3.5.4.5
   H(+) + H2O + 2'-deoxycytidine ⇌ NH4(+) + 2'-deoxyuridine  (intracellular)
   Genes: TBXG_003344

30. deoxyuridine:orthophosphate 2-deoxy-D-ribosyltransferase (MNXR1813_i), EC 2.4.2.1, 2.4.2.2, 2.4.2.23, 2.4.2.4
   2'-deoxyuridine + phosphate ⇌ uracil + 2-deoxy-alpha-D-ribose 1-phosphate(2-)  (intracellular)
   Genes: TBXG_003335 or TBXG_003343

31. thymidine:phosphate deoxy-alpha-D-ribosyltransferase (MNXR5093_i), EC 2.4.2.2, 2.4.2.4
   thymidine + phosphate ⇌ thymine + 2-deoxy-alpha-D-ribose 1-phosphate(2-)  (intracellular)
   Genes: TBXG_003343

32. ATP:UDP phosphotransferase (MNXR55759_i), EC 2.7.4.6
   H(+) + UDP + ATP ⇌ UTP (3-) + ADP  (intracellular)
   Genes: TBXG_001513

33. UTP:L-glutamine amido-ligase (ADP-forming) (MNXR32700_i), EC 6.3.4.2
   2 H(+) + CTP(3-) + ADP + L-glutamate + phosphate ⇌ UTP (3-) + H2O + ATP + L-glutamine zwitterion  (intracellular)
   Genes: TBXG_002279

34. hydrogen-carbonate:L-glutamine amido-ligase (ADP-forming, carbamate-phosphorylating) (MNXR33037_i), EC 6.3.5.5
   H2O + 2 ATP + L-glutamine zwitterion + bicarbonate ⇌ 2 H(+) + carbamoyl phosphate(2-) + 2 ADP + L-glutamate + phosphate  (intracellular)
   Genes: TBXG_002576 or TBXG_002577

35. carbamoyl-phosphate:L-aspartate carbamoyltransferase (MNXR856_i), EC 2.1.3.2
   H(+) + N-carbamoyl-L-aspartate(2-) + phosphate ⇌ carbamoyl phosphate(2-) + L-aspartate(1-)  (intracellular)
   Genes: TBXG_002580

36. (S)-dihydroorotate:fumarate oxidoreductase (MNXR9364_i), EC 1.3.98.1
   orotate + succinate(2-) ⇌ (S)-dihydroorotate + fumarate(2-)  (intracellular)
   Genes: TBXG_001825

37. (S)-dihydroorotate amidohydrolase (MNXR1576_i), EC 3.5.2.3
   H2O + (S)-dihydroorotate ⇌ H(+) + N-carbamoyl-L-aspartate(2-)  (intracellular)
   Genes: TBXG_002579

38. (S)-dihydroorotate:quinone oxidoreductase (MNXR59294_i), EC 1.3.5.2
   orotate + a quinol ⇌ a quinone + (S)-dihydroorotate  (intracellular)
   Genes: TBXG_001825

39. (S)-dihydroorotate:NAD+ oxidoreductase (MNXR5700_i), EC 1.3.1.14, 1.3.3.2, 1.3.99.11
   H(+) + NADH(2-) + orotate ⇌ (S)-dihydroorotate + NAD(+)  (intracellular)
   Genes: TBXG_001825

40. ATP:CDP phosphotransferase (MNXR55760_i), EC 2.7.4.3, 2.7.4.6
   H(+) + CDP + ATP ⇌ CTP(3-) + ADP  (intracellular)
   Genes: TBXG_001513

41. ATP:CMP phosphotransferase (MNXR55182_i), EC 2.7.4.14, 2.7.4.25, 2.7.4.3
   CDP + ADP ⇌ ATP + CMP  (intracellular)
   Genes: TBXG_002265

Genes: TBXG_000235, TBXG_000572, TBXG_000908, TBXG_000911, TBXG_001992, TBXG_001078, TBXG_002265, TBXG_001211, TBXG_002576, TBXG_002577, TBXG_002580, TBXG_002579, TBXG_001825, TBXG_000381, TBXG_001180, TBXG_000672, TBXG_000673, TBXG_002570, TBXG_003478, TBXG_001513, TBXG_000324, TBXG_002279, TBXG_002581, TBXG_003337, TBXG_003344, TBXG_003931, TBXG_000002, TBXG_001547, TBXG_001772, TBXG_002347, TBXG_002411, TBXG_003655, TBXG_003726, TBXG_003736, TBXG_001267, TBXG_002617, TBXG_002946, TBXG_003275, TBXG_003335, TBXG_003343, TBXG_001201, TBXG_002575